cob(II)yrinate a,c-diamide biosynthesis I (early cobalt insertion) in an organism or community that the file does not name
Subsystem of ecoli (jotech/gapseq), a genome-scale metabolic model of an organism or community that the file does not name. It holds 4 reactions and 1 gene.

reaction | equation | compartment | EC | gene rule | PMID
S-Adenosyl-L-methionine:uroporphyrin-III C-methyltransferase | 2 S-Adenosyl-L-methionine + UroporphyrinogenIII <-> H+ + 2 S-Adenosyl-homocysteine + Precorrin 2 | cytosol | 2.1.1.107 | NP_417827.1 | -
S-adenosyl-L-methionine:uroporphyrinogen-III C-methyltransferase | S-Adenosyl-L-methionine + UroporphyrinogenIII <-> H+ + S-Adenosyl-homocysteine + Precorrin 1 | cytosol | 2.1.1.107 | NP_417827.1 | -
S-adenosyl-L-methionine:precorrin-1 C-methyltransferase | S-Adenosyl-L-methionine + Precorrin 1 <-> S-Adenosyl-homocysteine + Precorrin 2 | cytosol | 2.1.1.107 | NP_417827.1 | -
S-Adenosyl-L-methionine:uroporphyrin-III C-methyltransferase | NAD + Precorrin 2 -> 2 H+ + NADH + Sirohydrochlorin | cytosol | 1.3.1.76 | NP_417827.1 | -